Cardiolipin Biosynthesis CL(i-14:0/i-14:0/i-18:0/i-17:0) (SMP0062518, PW063470)

Organism: Homo sapiens
Category: Disease

Summary:
Cardiolipin (CL) is an important component of the inner mitochondrial membrane where it constitutes about 20% of the total lipid composition. It is essential for the optimal function of numerous enzymes that are involved in mitochondrial energy metabolism. (Wikipedia) Cardiolipin biosynthesis occurs mainly in the mitochondria, but there also exists an alternative synthesis route for CDP-diacylglycerol that takes place in the endoplasmic reticulum. This second route may supplement this pathway. All membrane-localized enzymes are coloured dark green in the image. First, dihydroxyacetone phosphate (or glycerone phosphate) from glycolysis is used by the cytosolic enzyme glycerol-3-phosphate dehydrogenase [NAD(+)] to synthesize sn-glycerol 3-phosphate. Second, the mitochondrial outer membrane enzyme glycerol-3-phosphate acyltransferase esterifies an acyl-group to the sn-1 position of sn-glycerol 3-phosphate to form 1-acyl-sn-glycerol 3-phosphate (lysophosphatidic acid or LPA). Third, the enzyme 1-acyl-sn-glycerol-3-phosphate acyltransferase converts LPA into phosphatidic acid (PA or 1,2-diacyl-sn-glycerol 3-phosphate) by esterifying an acyl-group to the sn-2 position of the glycerol backbone. PA is then transferred to the inner mitochondrial membrane to continue cardiolipin synthesis. Fourth, magnesium-dependent phosphatidate cytidylyltransferase catalyzes the conversion of PA into CDP-diacylglycerol. Fifth, CDP-diacylglycerol--glycerol-3-phosphate 3-phosphatidyltransferase synthesizes phosphatidylglycerophosphate (PGP). Sixth, phosphatidylglycerophosphatase and protein-tyrosine phosphatase dephosphorylates PGP to form phosphatidylglycerol (PG). Last, cardiolipin synthase catalyzes the synthesis of cardiolipin by transferring a phosphatidyl group from a second CDP-diacylglycerol to PG. It requires a divalent metal cation cofactor. Newly synthesized cardiolipins undergo remodeling, a process carried out by the enzyme tafazzin. A mutated tafazzin gene disrupts this post-synthetic remodeling and causes Barth syndrome (BTHS), an X-linked human disease (PMID: 16973164). BTHS patients seem to lack acyl specificity and consequently, many potential cardiolipin species can exist (PMID: 16226238).

Reactions:
1. NADH + Dihydroxyacetone phosphate + Hydrogen Ion => NAD + Glycerol 3-phosphate; catalysed by Glycerol-3-phosphate dehydrogenase [NAD(+)], cytoplasmic (GPD1)
2. Isotetradecanoyl-CoA + Glycerol 3-phosphate => Coenzyme A + LPA(i-14:0/0:0); catalysed by Glycerol-3-phosphate acyltransferase 1, mitochondrial (GPAM)
3. LPA(i-14:0/0:0) + Isotetradecanoyl-CoA => Coenzyme A + PA(i-14:0/i-14:0); catalysed by 1-acyl-sn-glycerol-3-phosphate acyltransferase epsilon (AGPAT5)
4. PA(i-14:0/i-14:0) + Cytidine triphosphate => CDP-DG(i-14:0/i-14:0) + Pyrophosphate; catalysed by Phosphatidate cytidylyltransferase 2 (CDS2); EC 2.7.7.41
5. CDP-DG(i-14:0/i-14:0) + Glycerol 3-phosphate => Cytidine monophosphate + PGP(i-14:0/i-14:0); catalysed by CDP-diacylglycerol--glycerol-3-phosphate 3-phosphatidyltransferase, mitochondrial (PGS1); EC 2.7.8.5
6. PGP(i-14:0/i-14:0) + Water => PG(i-14:0/i-14:0) + Phosphate; catalysed by Phosphatidylglycerophosphatase and protein-tyrosine phosphatase 1 (PTPMT1)
7. PG(i-14:0/i-14:0) + CDP-DG(i-18:0/i-17:0) => Cytidine monophosphate + CL(i-14:0/i-14:0/i-18:0/i-17:0); catalysed by Cardiolipin synthase (CRLS1)

Linked pathways:
Glycolysis via Dihydroxyacetone phosphate

Proteins:
Phosphatidate cytidylyltransferase 2 (CDS2, O95674); Cardiolipin synthase (CRLS1, Q9UJA2); CDP-diacylglycerol--glycerol-3-phosphate 3-phosphatidyltransferase, mitochondrial (PGS1, Q32NB8); Glycerol-3-phosphate acyltransferase 1, mitochondrial (GPAM, Q9HCL2); Glycerol-3-phosphate dehydrogenase [NAD(+)], cytoplasmic (GPD1, P21695); Phosphatidylglycerophosphatase and protein-tyrosine phosphatase 1 (PTPMT1, Q8WUK0); 1-acyl-sn-glycerol-3-phosphate acyltransferase epsilon (AGPAT5, Q9NUQ2)

Metabolites:
CDP-DG(i-14:0/i-14:0); CDP-DG(i-18:0/i-17:0); CL(i-14:0/i-14:0/i-18:0/i-17:0); Coenzyme A; Cytidine monophosphate; Cytidine triphosphate; Dihydroxyacetone phosphate; Glycerol 3-phosphate; Hydrogen Ion; Isotetradecanoyl-CoA; LPA(i-14:0/0:0); NAD; NADH; PA(i-14:0/i-14:0); PG(i-14:0/i-14:0); PGP(i-14:0/i-14:0); Phosphate; Pyrophosphate; Water

References:
PMID 16678169, PMID 21173190, PMID 22409430, PMID 18238778, PMID 16460752, PMID 24549054, PMID 7772607, PMID 14702039, PMID 17974005